# Flagellar assembly - Clostridium tetani E88
KEGG pathway ctc02040
Organism: Clostridium tetani E88 (Prokaryotes > Bacteria > Clostridia > Clostridium)
Genes are placed on KEGG's reference pathway by orthology. The organism may not use every step.
Class: Cellular Processes > Cell motility

Genes:
* fliF (CTC_01676): flagellar M-ring protein fliF [K02409]
* fliG (CTC_01675): flagellar motor switch protein fliG [K02410]
* fliH (CTC_01674): putative fliH protein [K02411]
* CTC_01673: flagellum-specific ATP synthase [K02412; EC 7.4.2.8]
* fliJ (CTC_01672): flagellar protein fliJ [K02413]
* CTC_01671: putative flagellar hook-length control protein [K02414]
* fliL (CTC_01664): putative flagellar protein fliL [K02415]
* fliM (CTC_01727): flagellar motor switch protein fliM [K02416]
* fliN (CTC_01726): flagellar motor switch protein fliN [K02417]
* CTC_01663: putative flagellar formation protein [K02418]
* fliP (CTC_01662): flagellar biosynthetic protein fliP [K02419]
* flhA (CTC_01657): flagellar biosynthetic protein flhA [K02400]
* fliR (CTC_01660): flagellar biosynthetic protein fliR/B [K13820]
* flgB (CTC_01678): flagellar basal-body rod protein flgB [K02387]
* flgC (CTC_01677): flagellar basal-body rod protein flgC [K02388]
* flgD (CTC_01669): putative basal-body rod modification protein flgD [K02389]
* flgE (CTC_01667): flagellar hook protein flgE [K02390]
* CTC_01651: flagellar hook-basal body complex protein [K02391]
* flgG (CTC_01650): flagellar basal-body rod protein flgG [K02392]
* CTC_01724: flagellar hook-associated protein 1 [K02396]
* CTC_01722: flagellar hook-associated protein 3 [K02397]
* CTC_01679: flagellin [K02406]
* CTC_01691: flagellin [K02406]
* CTC_01715: flagellin [K02406]
* fliD (CTC_01718): flagellar cap protein fliD [K02407]
* fliS (CTC_01719): flagellar protein fliS [K02422]
* motA (CTC_01666): chemotaxis motA protein [K02556]
* motB (CTC_01665): chemotaxis motB protein [K02557]
* rpoD (CTC_02010): RNA polymerase sigma factor rpoD [K03086]
* rpoD (CTC_00867): RNA polymerase sigma factor rpoD [K03086]
* rpoN (CTC_00376): RNA polymerase sigma-54 factor rpoN [K03092]
* fliA (CTC_01653): RNA polymerase sigma factor for flagellar operon fliA [K02405]
